# Cardiolipin Biosynthesis CL(10:0/i-13:0/15:0/i-16:0) (SMP0180671, PW182363)

Organism: Homo sapiens
Category: Metabolic

## Reactions among these elements
1. Dihydroxyacetone phosphate + NADH => Glycerol 3-phosphate + NAD; enzyme: Glycerol-3-phosphate dehydrogenase [NAD(+)], cytoplasmic (GPD1)
2. Decanoyl-CoA + Glycerol 3-phosphate => Coenzyme A + LysoPA(10:0/0:0); enzyme: Glycerol-3-phosphate acyltransferase (GPAM), glycerol-3-phosphate acyltransferase
3. LysoPA(10:0/0:0) + Isotridecanoyl-CoA => Coenzyme A + PA(10:0/i-13:0); enzyme: 1-Acyl-sn-glycerol-3-phosphate acyltransferase epsilon

## Proteins
Glycerol-3-phosphate dehydrogenase [NAD(+)], cytoplasmic (GPD1, P21695); 1-Acyl-sn-glycerol-3-phosphate acyltransferase epsilon (AGPAT5, Q9NUQ2); Phosphatidate cytidylyltransferase 2 (CDS2, O95674); CDP-diacylglycerol--glycerol-3-phosphate 3-phosphatidyltransferase, mitochondrial (PGS1, Q32NB8); Phosphatidylglycerophosphatase and protein-tyrosine phosphatase 1 (PTPMT1, Q8WUK0); Cardiolipin synthase (CRLS1, Q9UJA2); Glycerol-3-phosphate acyltransferase

## Genes in the diagram
GPAM

## Metabolites
Coenzyme A; Cytidine monophosphate; Cytidine triphosphate; Decanoyl-CoA; Dihydroxyacetone phosphate; Glycerol 3-phosphate; Hydrogen Ion; Isotridecanoyl-CoA; LysoPA(10:0/0:0); NAD; NADH; PA(10:0/i-13:0); PG(16:0/16:0); Phosphate; Pyrophosphate; Water

## Summary
Cardiolipin (CL) is an important component of the inner mitochondrial membrane where it constitutes about 20% of the total lipid composition. It is essential for the optimal function of numerous enzymes that are involved in mitochondrial energy metabolism (Wikipedia). Cardiolipin biosynthesis occurs mainly in the mitochondria, but there also exists an alternative synthesis route for CDP-diacylglycerol that takes place in the endoplasmic reticulum. This second route may supplement this pathway. All membrane-localized enzymes are coloured dark green in the image. First, dihydroxyacetone phosphate (or glycerone phosphate) from glycolysis is used by the cytosolic enzyme glycerol-3-phosphate dehydrogenase [NAD(+)] to synthesize sn-glycerol 3-phosphate. Second, the mitochondrial outer membrane enzyme glycerol-3-phosphate acyltransferase esterifies an acyl-group to the sn-1 position of sn-glycerol 3-phosphate to form 1-acyl-sn-glycerol 3-phosphate (lysophosphatidic acid or LPA). Third, the enzyme 1-acyl-sn-glycerol-3-phosphate acyltransferase converts LPA into phosphatidic acid (PA or 1,2-diacyl-sn-glycerol 3-phosphate) by esterifying an acyl-group to the sn-2 position of the glycerol backbone. PA is then transferred to the inner mitochondrial membrane to continue cardiolipin synthesis. Fourth, magnesium-dependent phosphatidate cytidylyltransferase catalyzes the conversion of PA into CDP-diacylglycerol. Fifth, CDP-diacylglycerol--glycerol-3-phosphate 3-phosphatidyltransferase synthesizes phosphatidylglycerophosphate (PGP). Sixth, phosphatidylglycerophosphatase and protein-tyrosine phosphatase dephosphorylates PGP to form phosphatidylglycerol (PG). Last, cardiolipin synthase catalyzes the synthesis of cardiolipin by transferring a phosphatidyl group from a second CDP-diacylglycerol to PG. It requires a divalent metal cation cofactor.

## References
PMID 16678169, PMID 21173190, PMID 22409430, PMID 18238778, PMID 16460752, PMID 24549054, PMID 7772607, PMID 14702039, PMID 17974005